AGORA2 Staphylococcus aureus subsp aureus MRSA252: Methionine and cysteine metabolism
Organism: Staphylococcus aureus subsp aureus MRSA252
19 reactions and 20 genes.

1. Methyltransferase, EC 2.1.1.-
   5 Methyltetrahydropteroyltri L glutamate + S-Adenosyl-L-homocysteine + H+ <=> S-Adenosyl-L-methionine + Tetrahydropteroyltri L glutamate  (cytosol)
   Genes: SAR_RS01775

2. S-adenosylhomocysteine nucleosidase reversible, EC 3.2.2.9
   S-Adenosyl-L-homocysteine + H2O <=> Adenine + S-Ribosyl-L-homocysteine  (cytosol)
   Genes: SAR_RS08575 and SAR_RS08575

3. S-ribosylhomocysteine cleavage enzyme, EC 4.4.1.21
   S-Ribosyl-L-homocysteine => 4,5-dihydroxy-2,3-pentanedione + L-homocysteine  (cytosol)
   Genes: SAR_RS11585

4. Cystathionine Beta-Synthase, EC 4.2.1.22
   L-homocysteine + L-serine => L-cystathionine + H2O  (cytosol)
   Genes: 282458.4.465_8.peg or 282458.4.523_5.peg

5. Cystathionine G-Lyase, EC 4.4.1.1
   L-cystathionine + H2O => 2-Oxobutanoate + L-cysteine + Ammonium  (cytosol)
   Genes: SAR_RS02285

6. O-succinylhomoserine lyase (elimination), reversible, EC 4.2.99.9
   H2O + O-Succinyl-L-homoserine <=> 2-Oxobutanoate + H+ + Ammonium + Succinate  (cytosol)
   Genes: SAR_RS01790

7. O-succinylhomoserine lyase reversible, EC 4.2.99.9
   L-cysteine + O-Succinyl-L-homoserine <=> L-cystathionine + H+ + Succinate  (cytosol)
   Genes: SAR_RS01790

8. cystathionine b-lyase, EC 4.4.1.8
   L-cystathionine + H2O => L-homocysteine + Ammonium + Pyruvate  (cytosol)
   Genes: SAR_RS01785

9. Methionine Synthase, EC 2.1.1.13
   5-Methyltetrahydrofolate + L-homocysteine => H+ + L-methionine + 5,6,7,8-Tetrahydrofolate  (cytosol)

10. Methionine Adenosyltransferase, EC 2.5.1.6
   ATP + H2O + L-methionine => S-Adenosyl-L-methionine + phosphate + Diphosphate  (cytosol)
   Genes: SAR_RS09595

11. L-methionine-S-oxide reductase, reversible, EC 1.8.4.13, 1.8.4.14
   L-Methionine Sulfoxide + Reduced thioredoxin <=> H2O + L-methionine + Oxidized thioredoxin  (cytosol)
   Genes: SAR_RS14415 or SAR_RS07340

12. cysteine synthase (Thiosulfate), EC 2.5.1.47
   O-Acetyl-L-serine + Reduced thioredoxin + thiosulfate(2-) <=> Acetate + L-cysteine + H+ + Sulfite + Oxidized thioredoxin  (cytosol)
   Genes: SAR_RS02600 or SAR_RS00565

13. Cysteine Desulfhydrase, EC 4.4.1.1
   L-cysteine + H2O => Hydrogen sulfide + Ammonium + Pyruvate  (cytosol)
   Genes: SAR_RS02285 or SAR_RS01785

14. cysteine synthase, EC 2.5.1.47
   O-Acetyl-L-serine + Hydrogen sulfide => Acetate + L-cysteine + H+  (cytosol)
   Genes: 282458.4.465_8.peg or 282458.4.523_5.peg

15. O-Acetyl-L-homoserine succinate-lyase (adding cysteine), EC 2.5.1.48
   O-Acetyl-L-homoserine + L-cysteine => Acetate + L-cystathionine + H+  (cytosol)
   Genes: 282458.4.362.peg

16. 5 methyltetrahydropteroyltriglutamate homocysteine S methyltransferase, EC 2.1.1.14
   5 Methyltetrahydropteroyltri L glutamate + L-homocysteine => L-methionine + Tetrahydropteroyltri L glutamate  (cytosol)
   Genes: 282458.4.359_18.peg

17. homoserine O-trans-acetylase, EC 2.3.1.31
   Acetyl-CoA + L-homoserine <=> O-Acetyl-L-homoserine + CoA  (cytosol)
   Genes: 282458.4.12.peg

18. Serine acetyltransferase (EC 2.3.1.30)
   Acetyl-CoA + L-serine => O-Acetyl-L-serine + CoA  (cytosol)
   Genes: 282458.4.1410_3.peg or 282458.4.541_1.peg

19. L-Serine Ammonia-Lyase Ec:4.3.1.17
   L-serine => Ammonium + Pyruvate  (cytosol)
   Genes: SAR_RS13705 and SAR_RS13710

Genes: SAR_RS01775, SAR_RS08575, SAR_RS02285, SAR_RS01785, 282458.4.465_8.peg, 282458.4.523_5.peg, SAR_RS02600, SAR_RS00565, 282458.4.12.peg, SAR_RS09595, 282458.4.362.peg, SAR_RS14415, SAR_RS07340, 282458.4.359_18.peg, SAR_RS11585, 282458.4.1410_3.peg, 282458.4.541_1.peg, SAR_RS01790, SAR_RS13705, SAR_RS13710